E. coli iJR904 (bioasp/meneco-pp): Membrane Lipid Metabolism
Organism: an organism or community that the file does not name
22 reactions.
The model file names no subsystems; reactions are grouped by the subsystem or pathway that their identifiers have in BiGG, VMH, KEGG or MetaCyc, so a group may be only a fragment of its pathway.

1. Acyl-CoA dehydrogenase (butanoyl-CoA), EC 1.3.3.6, 1.3.8.1, 1.3.8.7
   Butanoyl-CoA + FAD <=> FADH2 + Crotonoyl-CoA  (cytosol)

2. 3-hydroxyacyl-CoA dehydratase (3-hydroxybutanoyl-CoA), EC 4.2.1.150, 4.2.1.17, 4.2.1.55
   (S)-3-Hydroxybutanoyl-CoA <=> H2O + Crotonoyl-CoA  (cytosol)

3. Acyl-CoA dehydrogenase (octanoyl-CoA), EC 1.3.3.6, 1.3.8.7, 1.3.8.8
   FAD + Octanoyl-CoA (n-C8:0CoA) <=> Trans-Oct-2-enoyl-CoA + FADH2  (cytosol)

4. 3-hydroxyacyl-CoA dehydratase (3-hydroxyoctanoyl-CoA), EC 4.2.1.17, 4.2.1.74
   (S)-3-Hydroxyoctanoyl-CoA <=> Trans-Oct-2-enoyl-CoA + H2O  (cytosol)

5. Acyl-CoA dehydrogenase (dodecanoyl-CoA), EC 1.3.3.6, 1.3.8.7, 1.3.8.8
   Dodecanoyl-CoA (n-C12:0CoA) + FAD <=> FADH2 + Trans-Dodec-2-enoyl-CoA  (cytosol)

6. 3-hydroxyacyl-CoA dehydratase (3-hydroxydodecanoyl-CoA), EC 4.2.1.17, 4.2.1.74
   (S)-3-Hydroxydodecanoyl-CoA <=> H2O + Trans-Dodec-2-enoyl-CoA  (cytosol)

7. 3-hydroxyacyl-CoA dehydratase (3-hydroxyhexanoyl-CoA), EC 4.2.1.17, 4.2.1.74
   (S)-3-Hydroxyhexanoyl-CoA <=> H2O + Trans-Hex-2-enoyl-CoA  (cytosol)

8. 3-hydroxyacyl-CoA dehydratase (3-hydroxydecanoyl-CoA), EC 4.2.1.17, 4.2.1.74
   (S)-3-Hydroxydecanoyl-CoA <=> H2O + Trans-Dec-2-enoyl-CoA  (cytosol)

9. 3-hydroxyacyl-CoA dehydratase (3-hydroxytetradecanoyl-CoA), EC 4.2.1.17, 4.2.1.74
   (S)-3-Hydroxytetradecanoyl-CoA <=> H2O + Trans-Tetradec-2-enoyl-CoA  (cytosol)

10. 3-hydroxyacyl-CoA dehydratase (3-hydroxyoctadecanoyl-CoA), EC 4.2.1.134, 4.2.1.17
   (S)-3-Hydroxyoctadecanoyl-CoA <=> Trans-Octadec-2-enoyl-CoA + H2O  (cytosol)

11. 3-hydroxyacyl-CoA dehydrogenase (acetoacetyl-CoA), EC 1.1.1.35
   (S)-3-Hydroxybutanoyl-CoA + NAD+ => H+ + Acetoacetyl-CoA + NADH  (cytosol)

12. Acetyl-CoA C-acetyltransferase, EC 2.3.1.9
   2 Acetyl-CoA <=> CoA + Acetoacetyl-CoA  (cytosol)

13. 3-ketoacyl-CoA thiolase, EC 2.3.1.9
   Acetoacetyl-CoA + CoA => 2 Acetyl-CoA  (cytosol)

14. Beta-ketoacyl-ACP synthase (2), EC 2.3.1.180
   Acetyl-CoA + H+ + Malonyl-[acyl-carrier protein] => CO2 + CoA + Acetoacetyl-ACP  (cytosol)

15. 3-hydroxyacyl-CoA dehydrogenase (3-oxohexanoyl-CoA), EC 1.1.1.211, 1.1.1.35
   (S)-3-Hydroxyhexanoyl-CoA + NAD+ => H+ + NADH + 3-Oxohexanoyl-CoA  (cytosol)

16. 3-hydroxyacyl-CoA dehydrogenase (3-oxooctanoyl-CoA), EC 1.1.1.211, 1.1.1.35
   (S)-3-Hydroxyoctanoyl-CoA + NAD+ => H+ + 3-Oxooctanoyl-CoA + NADH  (cytosol)

17. 3-hydroxyacyl-CoA dehydrogenase (3-oxodecanoyl-CoA), EC 1.1.1.211, 1.1.1.35
   (S)-3-Hydroxydecanoyl-CoA + NAD+ => H+ + 3-Oxodecanoyl-CoA + NADH  (cytosol)

18. 3-hydroxyacyl-CoA dehydrogenase (3-oxododecanoyl-CoA), EC 1.1.1.211, 1.1.1.35
   (S)-3-Hydroxydodecanoyl-CoA + NAD+ => H+ + 3-Oxododecanoyl-CoA + NADH  (cytosol)

19. 3-hydroxyacyl-CoA dehydrogenase (3-oxotetradecanoyl-CoA), EC 1.1.1.211, 1.1.1.35
   (S)-3-Hydroxytetradecanoyl-CoA + NAD+ => H+ + 3-Oxotetradecanoyl-CoA + NADH  (cytosol)

20. 3-hydroxyacyl-CoA dehydrogenase (3-oxohexadecanoyl-CoA), EC 1.1.1.211, 1.1.1.35
   (S)-3-Hydroxyhexadecanoyl-CoA + NAD+ => H+ + 3-Oxohexadecanoyl-CoA + NADH  (cytosol)

21. 3-hydroxyacyl-CoA dehydrogenase (3-oxooctadecanoyl-CoA), EC 1.1.1.35
   (S)-3-Hydroxyoctadecanoyl-CoA + NAD+ => H+ + 3oodcoa + NADH  (cytosol)

22. Malonyl-ACP decarboxylase, EC 2.3.1, 4.1.1.87
   H+ + Malonyl-[acyl-carrier protein] => CO2 + Acetyl-ACP  (cytosol)